Exchange and demand reactions in Komagataeibacter xylinus E25
Subsystem of KBase model GCF_000550765.1, a genome-scale metabolic model of Komagataeibacter xylinus E25. It holds 110 reactions.

Boundary reactions, extracellular space, leaves the system: Gly-Gln; BET; Gly-Cys; L-Aspartate; Cytosine; D-Mannitol; Ubiquinone-8; L-methionine R-oxide; Sulfoacetate; Deoxyguanosine; hexanesulfonate; Gly-Met; Taurine; Thymidine; Spermidine; L-Cysteate; Inosine; gly-asp-L; Vitamin B12; N-Acetyl-D-glucosamine; Fumarate; D-Glucarate; Deoxycytidine; Gly-Phe; Isethionate; Thiamin; D-Methionine; Sorbitol; Hg2+; Sucrose; Maltose; Nitrite; MOPS; Ala-His; Adenosine; Uracil; Ursin; Uridine; Cys-Gly; L-Malate; Ala-Gln; Cd2+; Cbl; L-alanylglycine; Ala-Leu; L-Methionine S-oxide; GLUM; L-Arabinose; Pb; L-Methionine; Allantoin; Arsenate; CO2; Succinate; Vitamin B12r; Gly-Tyr; Galactose; ala-L-asp-L; Gly-Leu; methanesulfonate; ala-L-glu-L; Nitrate; gly-glu-L; Cytidine; Deoxyadenosine; met-L-ala-L; D-Mucic acid; Deoxyinosine; Xylose; Aminoethanol; Ubiquinol-8; Arsenite; gly-pro-L; PPi; Putrescine; TRHL; L-Proline; Deoxyuridine; ethanesulfonate; Salicin; Dulcose; D-Mannose; 2-Oxoglutarate; butanesulfonate; ala-L-Thr-L; Fe(III)dicitrate; gly-asn-L; Citrate; D-Fructose.

Boundary reactions, extracellular space, both ways: Fe2+; Ca2+; O2; H+; Sulfate; Cl-; Mn2+; fe3; K+; Co2+; Phosphate; Cu2+; Zn2+; Mg; D-Glucose; NH3; Na+; H2O.

Boundary reactions, cytosol, leaves the system: Biomass; glycogen(n-1); S-Adenosyl-4-methylthio-2-oxobutanoate.